zebraGEM2_model (sysbiolux/IDARE-QuickStart): Reactions with no subsystem (part 4 of 5)
Organism: an organism or community that the file does not name
864 reactions and 517 genes.

reaction | equation | compartment | EC | gene rule | PMID
cis-3-chloro-2-propene-1-ol:NAD+ oxidoreductase [cytosol] | cis-3-Chloroallyl alcohol + NAD+ <-> cis-3-Chloro-2-propenal + H+ + NADH | cytoplasm | - | adh5 | -
[cytosol] | cis-3-Chloro-2-propenal + H2O <-> cis-3-Chloroacrylic acid + 2 H+ | cytoplasm | - | aldh9a1b or aldh9a1a.1 | -
[endoplasmic reticulum] | trans-3-Chloro-2-propenal + H2O <-> trans-3-Chloroacrylic acid + 2 H+ | endoplasmic reticulum lumen | - | aldh3a2a | -
[mitochondria] | trans-3-Chloro-2-propenal + H2O <-> trans-3-Chloroacrylic acid + 2 H+ | mitochondrial matrix | - | aldh7a1 or aldh2.2 or aldh2.1 or aldh2l | -
[peroxisome] | trans-3-Chloro-2-propenal + H2O <-> trans-3-Chloroacrylic acid + 2 H+ | peroxisomal matrix | - | aldh3a2a | -
[endoplasmic reticulum] | cis-3-Chloro-2-propenal + H2O <-> cis-3-Chloroacrylic acid + 2 H+ | endoplasmic reticulum lumen | - | aldh3a2a | -
[mitochondria] | cis-3-Chloro-2-propenal + H2O <-> cis-3-Chloroacrylic acid + 2 H+ | mitochondrial matrix | - | aldh7a1 or aldh2.2 or aldh2.1 or aldh2l | -
[peroxisome] | cis-3-Chloro-2-propenal + H2O <-> cis-3-Chloroacrylic acid + 2 H+ | peroxisomal matrix | - | aldh3a2a | -
Chloroacetaldehyde:NAD+ oxidoreductase [mitochondria] | 2-Chloroethanal + H2O + NAD+ <-> Chloroacetic acid + H+ + NADH | mitochondrial matrix | - | aldh7a1 or aldh2.2 or aldh2.1 or aldh2l | -
Chloroacetaldehyde:NAD+ oxidoreductase [peroxisome] | 2-Chloroethanal + H2O + NAD+ <-> Chloroacetic acid + H+ + NADH | peroxisomal matrix | - | aldh3a2a | -
[plasma membrane] | Ethylene oxide + CoA + NAD+ <-> Acetyl-CoA + H+ + NADH | extracellular space | - | dhrs13l1 | -
alpha-galactosidase, putative / melibiase, putative / alpha-D-galactoside galactohydrolase, putative [lysosome] | H2O + Manninotriose -> D-Galactose + Melibiose | lysosomal lumen | - | gla | -
reduced-riboflavin:NADP+ oxidoreductase [cytosol] | NADP+ + Reduced riboflavin <-> H+ + NADPH + Riboflavin | cytoplasm | - | blvrb | -
ethylene oxide hydrolase [cytosol] | Ethylene oxide + H2O <-> 1,2-Ethanediol | cytoplasm | - | ephx2 | -
[Golgi] | [(Gal)4 (GalNAc)1 (Glc)1 (GlcNAc)1 (Cer)1'] + GDP-L-fucose <-> [(Gal)4 (GalNAc)1 (Glc)1 (GlcNAc)1 (LFuc)1 (Cer)1'] + GDP | Golgi apparatus lumen | - | fut9a | -
[Golgi membrane] | CMP-N-acetylneuraminate + alpha-N-Acetylneuraminyl-2,3-beta-D-galactosyl-1,3-N-acetyl-alpha-D-galactosaminyl-R <-> [(Gal)1 (GalNAc)1 (Neu5Ac)2 (Ser/Thr)1'] + CMP | Golgi apparatus lumen | - | st6galnac1.1 | -
[endoplasmic reticulum membrane] | beta-D-Glucuronyl-1,3-D-galactosylproteoglycan + UDP-N-acetyl-D-glucosamine <-> alpha-N-Acetyl-D-glucosaminyl-(1->4)-beta-D-glucuronosyl-(1->3)-beta-D-galactosyl-(1->3)-beta-D-galactosyl-(1->4)-beta-D-xylosylproteoglycan + UDP | endoplasmic reticulum lumen | - | extl2 or extl3 | -
[endoplasmic reticulum membrane] | alpha-N-Acetyl-D-glucosaminyl-(1->4)-beta-D-glucuronosyl-(1->3)-beta-D-galactosyl-(1->3)-beta-D-galactosyl-(1->4)-beta-D-xylosylproteoglycan + UDP-D-glucuronate <-> [(Gal)2 (GlcA)2 (GlcNAc)1 (Xyl)1 (Ser)1'] + UDP | endoplasmic reticulum lumen | - | ext2 or ext1a or ext1b or ext1c | -
[endoplasmic reticulum membrane] | [(Gal)2 (GlcA)2 (GlcNAc)1 (Xyl)1 (Ser)1'] + UDP-N-acetyl-D-glucosamine <-> [(Gal)2 (GlcA)2 (GlcNAc)2 (Xyl)1 (Ser)1'] + UDP | endoplasmic reticulum lumen | - | ext2 or extl3 or ext1a or ext1b or ext1c | -
[Golgi] | [(Gal)2 (GalNAc)1 (GlcA)1 (Xyl)1 (Ser)1'] + UDP-D-glucuronate <-> [(Gal)2 (GalNAc)1 (GlcA)2 (Xyl)1 (Ser)1'] + UDP | Golgi apparatus lumen | - | chsy1 or chpf2 or chpfa | -
[Golgi] | [(Gal)2 (GalNAc)1 (GlcA)2 (Xyl)1 (Ser)1'] + UDP-N-acetyl-D-galactosamine <-> [(Gal)2 (GalNAc)2 (GlcA)2 (Xyl)1 (Ser)1'] + UDP | Golgi apparatus lumen | - | chsy1 or chpfa | -
[Golgi membrane] | LacCer + UDP-N-acetyl-D-galactosamine -> GA2 + UDP | Golgi apparatus lumen | - | b4galnt1b | -
[Golgi membrane] | alpha-N-Acetylneuraminyl-2,3-beta-D-galactosyl-1,4-beta-D-glucosylceramide + UDP-N-acetyl-D-galactosamine -> N-Acetyl-D-galactosaminyl-(N-acetylneuraminyl)-D-galactosyl-D-glucosylceramide + UDP | Golgi apparatus lumen | - | b4galnt1b | -
[Golgi membrane] | CMP-N-acetylneuraminate + alpha-N-Acetylneuraminyl-2,3-beta-D-galactosyl-1,4-beta-D-glucosylceramide -> CMP + GD3 | Golgi apparatus lumen | - | st8sia1 | -
[Golgi membrane] | GD3 + UDP-N-acetyl-D-galactosamine -> GD2 + UDP | Golgi apparatus lumen | - | b4galnt1b | -
[Golgi membrane] | CMP-N-acetylneuraminate + GD3 -> CMP + NeuAc-alpha2->8NeuAc-alpha2->8NeuAc2->3LacCer | Golgi apparatus lumen | - | st8sia1 or st8sia5 | -
[Golgi membrane] | NeuAc-alpha2->8NeuAc-alpha2->8NeuAc2->3LacCer + UDP-N-acetyl-D-galactosamine -> [(Gal)1 (GalNAc)1 (Glc)1 (Neu5Ac)3 (Cer)1'] + UDP | Golgi apparatus lumen | - | b4galnt1b | -
[Golgi membrane] | CMP-N-acetylneuraminate + GD1alpha -> CMP + [(Gal)2 (GalNAc)1 (Glc)1 (Neu5Ac)3 (Cer)1'] | Golgi apparatus lumen | - | st6galnac6 | -
[Golgi membrane] | CMP-N-acetylneuraminate + GT1b -> CMP + GQ1 | Golgi apparatus lumen | - | st8sia5 | -
[Golgi membrane] | CMP-N-acetylneuraminate + GT1b -> CMP + [(Gal)2 (GalNAc)1 (Glc)1 (Neu5Ac)4 (Cer)1'] | Golgi apparatus lumen | - | st6galnac6 | -
[cytosol] | CMP-N-acetylneuraminate + [(Gal)2 (GalNAc)1 (Glc)1 (Neu5Ac)3 (Cer)1'] -> CMP + [(Gal)2 (GalNAc)1 (Glc)1 (Neu5Ac)4 (Cer)1'] | cytoplasm | - | st6galnac2 | -
[cytosol] | CMP-N-acetylneuraminate + [(Gal)2 (GalNAc)1 (Glc)1 (Neu5Ac)4 (Cer)1'] -> CMP + [(Gal)2 (GalNAc)1 (Glc)1 (Neu5Ac)5 (Cer)1'] | cytoplasm | - | st6galnac2 | -
[Golgi membrane] | CMP-N-acetylneuraminate + [(Gal)2 (GalNAc)1 (Glc)1 (Neu5Ac)1 (Cer)1'] -> CMP + [(Gal)2 (GalNAc)1 (Glc)1 (Neu5Ac)2 (Cer)1'] | Golgi apparatus lumen | - | st8sia5 | -
[Golgi membrane] | CMP-N-acetylneuraminate + [(Gal)2 (GalNAc)1 (Glc)1 (Neu5Ac)1 (Cer)1'] -> CMP + N-Acetylneuraminyl-D-galactosyl-N-acetyl-D-galactosaminyl-(N-acetylneuraminyl)-D-galactosyl-D-glucosylceramide | Golgi apparatus lumen | - | st6galnac3 or st6galnac6 or st6galnac5a or st6galnac4 | -
[Golgi membrane] | CMP-N-acetylneuraminate + N-Acetylneuraminyl-D-galactosyl-N-acetyl-D-galactosaminyl-(N-acetylneuraminyl)-D-galactosyl-D-glucosylceramide -> CMP + GT1a | Golgi apparatus lumen | - | st8sia5 | -
[Golgi membrane] | Globoside + UDP-N-acetyl-D-galactosamine -> Forssman hapten + UDP | Golgi apparatus lumen | - | gbgt1l4 | -
[Golgi membrane] | LacCer + UDP-N-acetyl-D-glucosamine -> (Gal)1 (Glc)1 (GlcNAc)1 (Cer)1 + UDP | Golgi apparatus lumen | - | b3gnt5b or b3gnt5a | -
[Golgi membrane] | [(Gal)3 (Glc)1 (GlcNAc)2 (Cer)1'] + UDP-N-acetyl-D-glucosamine -> [(Gal)3 (Glc)1 (GlcNAc)3 (Cer)1'] + UDP | Golgi apparatus lumen | - | b3gnt2b or b3gnt3 | -
[plasma membrane] | [(Gal)3 (Glc)1 (GlcNAc)2 (Cer)1'] + UDP-N-acetyl-D-glucosamine <-> [(Gal)3 (Glc)1 (GlcNAc)3 (Cer)1'] + UDP | extracellular space | - | si:ch211-126g16.10 | -
[Golgi membrane] | Gal14acglcgalgluside hs g + UDP-N-acetyl-D-glucosamine -> N-Acetyl-D-glucosaminyl-1,3-beta-D-galactosyl-1,4-N-acetyl-beta-D-glucosaminyl-1,3-beta-D-galactosyl-1,4-beta-D-glucosylceramide + UDP | Golgi apparatus lumen | - | b3gnt2b or b3gnt3 | -
[plasma membrane] | Gal14acglcgalgluside hs g + UDP-N-acetyl-D-glucosamine <-> N-Acetyl-D-glucosaminyl-1,3-beta-D-galactosyl-1,4-N-acetyl-beta-D-glucosaminyl-1,3-beta-D-galactosyl-1,4-beta-D-glucosylceramide + UDP | extracellular space | - | si:ch211-126g16.10 | -
glycoside hydrolase family 47 protein [Golgi membrane] | 4 H2O + [(GlcNAc)2 (Man)9 (Asn)1'] <-> [(GlcNAc)2 (Man)5 (Asn)1'] + 4 D-Mannose | Golgi apparatus lumen | - | man1a2 or man1a1 | -
alpha 1,2-mannosyloligosaccharide alpha-D-mannohydrolase [Golgi membrane] | H2O + [(GlcNAc)2 (Man)9 (Asn)1'] <-> [(GlcNAc)2 (Man)8 (Asn)1'] + D-Mannose | Golgi apparatus lumen | - | man1a2 or man1a1 | -
glycoside hydrolase family 47 protein [endoplasmic reticulum membrane] | 4 H2O + [(GlcNAc)2 (Man)9 (Asn)1'] <-> [(GlcNAc)2 (Man)5 (Asn)1'] + 4 D-Mannose | endoplasmic reticulum lumen | - | man1b1 or man1b1a | -
alpha 1,2-mannosyloligosaccharide alpha-D-mannohydrolase [endoplasmic reticulum membrane] | H2O + [(GlcNAc)2 (Man)9 (Asn)1'] <-> [(GlcNAc)2 (Man)8 (Asn)1'] + D-Mannose | endoplasmic reticulum lumen | - | man1b1 or man1b1a | -
CMP-N-acetylneuraminate:beta-D-galactosyl 1,4-N-acetyl-beta-D-glucosamine alpha 2,6-N-acetylneuraminyltransferase [Golgi membrane] | 2 CMP-N-acetylneuraminate + [(Gal)2 (GlcNAc)4 (LFuc)1 (Man)3 (Asn)1'] <-> [(Gal)2 (GlcNAc)4 (LFuc)1 (Man)3 (Neu5Ac)2 (Asn)1'] + 2 CMP | Golgi apparatus lumen | - | st6gal2a or st6gal1 | -
[Golgi membrane] | [(GlcNAc)5 (Man)3 (Asn)1'] + UDP-N-acetyl-D-glucosamine <-> [(GlcNAc)6 (Man)3 (Asn)1'] + UDP | Golgi apparatus lumen | - | mgat5 | -
[Golgi] | Gal14acglcgalgluside hs g + GDP-L-fucose <-> [(Gal)2 (Glc)1 (GlcNAc)1 (LFuc)1 (Cer)1'] + GDP | Golgi apparatus lumen | - | fut9a | -
[Golgi] | [(Gal)3 (Glc)1 (GlcNAc)2 (Cer)1'] + GDP-L-fucose -> [(Gal)3 (Glc)1 (GlcNAc)2 (LFuc)1 (Cer)1'] + GDP | Golgi apparatus lumen | - | fut9a | -
[Golgi] | [(Gal)3 (Glc)1 (GlcNAc)2 (LFuc)1 (Cer)1'] + GDP-L-fucose -> [(Gal)3 (Glc)1 (GlcNAc)2 (LFuc)2 (Cer)1'] + GDP | Golgi apparatus lumen | - | fut9a | -
[Golgi] | [(Gal)4 (Glc)1 (GlcNAc)3 (Cer)1'] + GDP-L-fucose -> [(Gal)4 (Glc)1 (GlcNAc)3 (LFuc)1 (Cer)1'] + GDP | Golgi apparatus lumen | - | fut9a | -
[Golgi] | [(Gal)4 (Glc)1 (GlcNAc)3 (LFuc)1 (Cer)1'] + GDP-L-fucose <-> [(Gal)4 (Glc)1 (GlcNAc)3 (LFuc)2 (Cer)1'] + GDP | Golgi apparatus lumen | - | fut9a | -
[Golgi] | Acngal14acglcgalgluside hs g + GDP-L-fucose -> [(Gal)2 (Glc)1 (GlcNAc)1 (LFuc)1 (Neu5Ac)1 (Cer)1'] + GDP | Golgi apparatus lumen | - | fut9a | -
[Golgi] | [(Gal)3 (Glc)1 (GlcNAc)2 (LFuc)1 (Cer)1'] + GDP-L-fucose -> [(Gal)3 (Glc)1 (GlcNAc)2 (LFuc)2 (Cer)1'] + GDP | Golgi apparatus lumen | - | fut9a | -
[Golgi] | [(Gal)2 (Glc)1 (GlcNAc)1 (LFuc)1 (Cer)1'] + GDP-L-fucose -> [(Gal)2 (Glc)1 (GlcNAc)1 (LFuc)2 (Cer)1'] + GDP | Golgi apparatus lumen | - | fut9a | -
[Golgi] | [(Gal)3 (Glc)1 (GlcNAc)2 (Cer)1'] + GDP-L-fucose -> [(Gal)3 (Glc)1 (GlcNAc)2 (LFuc)1 (Cer)1'] + GDP | Golgi apparatus lumen | - | fut9a | -
sphingosine-1-phosphate palmitaldehyde-lyase (phosphoethanolamine-forming) [endoplasmic reticulum membrane] | Sphs1p c -> Hexadecenal + Ethanolamine phosphate C2H7NO4P | cytoplasm | - | sgpl1 | -
Acyl-CoA: phytosphingosine N-acyltransferase [cytosol] | C26-CoA + Phytosphingosine C18H40NO3 <-> Ceramide II + CoA | cytoplasm | - | cers4b or cers2a or cers5 or cers6 or cers1 | -
Phytoceramide amidohydrolase [Golgi membrane] | Ceramide II + H2O <-> Fatty acid + Phytosphingosine C18H40NO3 | Golgi apparatus lumen | - | acer2 | -
Phytoceramide amidohydrolase [lysosome] | Ceramide II + H2O <-> Fatty acid + Phytosphingosine C18H40NO3 | lysosomal lumen | - | asah1b or asah1a | -
Phytoceramide amidohydrolase [mitochondria] | Ceramide II + H2O <-> Fatty acid + Phytosphingosine C18H40NO3 | mitochondrial matrix | - | asah2 | -
Aldehyde:NAD+ oxidoreductase [mitochondria] | Fatty acid + H+ + NADH -> RCHO + H2O + NAD+ | mitochondrial matrix | - | aldh7a1 or aldh2.2 or aldh2.1 or aldh2l | -
primary-amine oxidase [plasma membrane] | 1,5-Diaminopentane + H2O + O2 -> 5-Aminopentanal + Hydrogen peroxide + Ammonia | extracellular space | - | aoc2 | -
aryl-ester hydrolase [plasma membrane] | 4-Hydroxyphenyl acetate + H2O <-> Acetate + Hydroquinone | extracellular space | - | pon3.1 or pon3.2 | -
(3S)-3-hydroxyacyl-CoA hydro-lyase [mitochondria] | 2,3-Didehydroadipyl-CoA + H2O -> (3S)-3-Hydroxyadipyl-CoA | mitochondrial matrix | - | echs1 or zgc:101569 or (hadhaa and hadhab) | -
(S)-3-hydroxyacyl-CoA:NAD+ oxidoreductase [mitochondria] | (3S)-3-Hydroxyadipyl-CoA + NAD+ <-> H+ + NADH + 3-Oxoadipyl-CoA | mitochondrial matrix | - | hadh or hsd17b10 | -
(3S)-3-hydroxyacyl-CoA hydro-lyase [peroxisome] | 2,3-Didehydroadipyl-CoA + H2O -> (3S)-3-Hydroxyadipyl-CoA | peroxisomal matrix | - | ehhadh | -
(S)-3-hydroxyacyl-CoA:NAD+ oxidoreductase [peroxisome] | (3S)-3-Hydroxyadipyl-CoA + NAD+ <-> H+ + NADH + 3-Oxoadipyl-CoA | peroxisomal matrix | - | hsd17b4 or ehhadh | -
naphthalene, NADPH:oxygen oxidoreductase (RH-hydroxylating or -epoxidizing) [endoplasmic reticulum membrane] | H+ + NADPH + Npthl c + O2 -> (1R,2S)-Naphthalene epoxide + H2O + NADP+ | cytoplasm | - | cyp19a1a or cyp19a1b or cyp1a or cyp4t8 or cyp1b1 | -
(1R)-hydroxy-(2R)-glutathionyl-1,2-dihydronaphthalene glutathione-lyase (epoxide-forming) [cytosol] | (1R,2S)-Naphthalene epoxide + Reduced glutathione -> (1R)-Hydroxy-(2R)-glutathionyl-1,2-dihydronaphthalene | cytoplasm | - | gstp1 or gstm.1 or gsta.1 or gsto1 or gstp2 or gstt1a or gstm.3 or gstm.2 or gsta3 or gsta.2 | -
naphthalene, NADPH:oxygen oxidoreductase (RH-hydroxylating or -epoxidizing) [endoplasmic reticulum membrane] | H+ + NADPH + Npthl c + O2 <-> (1R,2S)-Naphthalene epoxide + H2O + NADP+ | endoplasmic reticulum lumen | - | cyp2p9 or cyp2p10 or cyp3a65 or cyp2j20 or cyp2p8 | -
(1R)-hydroxy-(2R)-glutathionyl-1,2-dihydronaphthalene glutathione-lyase (epoxide-forming) [endoplasmic reticulum membrane] | (1R,2S)-Naphthalene epoxide + Reduced glutathione -> (1R)-Hydroxy-(2R)-glutathionyl-1,2-dihydronaphthalene | endoplasmic reticulum lumen | - | mgst3a or mgst1.2 or mgst1.1 or mgst3b or mgst2 | -
(1R,2S)-naphthalene 1,2-oxide hydrolase [endoplasmic reticulum membrane] | (1R,2S)-Naphthalene epoxide + H2O <-> 1,2-Dihydronaphthalene-1,2-diol | endoplasmic reticulum lumen | - | ephx1 | -
(1S,2R)-naphthalene 1,2-oxide hydrolase [endoplasmic reticulum membrane] | (1S,2R)-Naphthalene epoxide + H2O <-> 1,2-Dihydronaphthalene-1,2-diol | endoplasmic reticulum lumen | - | ephx1 | -
Naphthalene, NADPH:oxygen oxidoreductase (RH-hydroxylating or -epoxidizing) [endoplasmic reticulum membrane] | H+ + NADPH + Npthl c + O2 <-> (1S,2R)-Naphthalene epoxide + H2O + NADP+ | cytoplasm | - | cyp19a1a or cyp19a1b or cyp1a or cyp4t8 or cyp1b1 | -
(1R)-glutathionyl-(2R)-hydroxy-1,2-dihydronaphthalene glutathione-lyase (epoxide-forming) [cytosol] | (1S,2R)-Naphthalene epoxide + Reduced glutathione -> (1R)-Glutathionyl-(2R)-hydroxy-1,2-dihydronaphthalene | cytoplasm | - | gstp1 or gstm.1 or gsta.1 or gsto1 or gstp2 or gstt1a or gstm.3 or gstm.2 or gsta3 or gsta.2 | -
(1S)-hydroxy-(2S)-glutathionyl-1,2-dihydronaphthalene glutathione-lyase (epoxide-forming) [cytosol] | (1S,2R)-Naphthalene epoxide + Reduced glutathione -> (1S)-Hydroxy-(2S)-glutathionyl-1,2-dihydronaphthalene | cytoplasm | - | gstp1 or gstm.1 or gsta.1 or gsto1 or gstp2 or gstt1a or gstm.3 or gstm.2 or gsta3 or gsta.2 | -
Naphthalene, NADPH:oxygen oxidoreductase (RH-hydroxylating or -epoxidizing) [endoplasmic reticulum membrane] | H+ + NADPH + Npthl c + O2 <-> (1S,2R)-Naphthalene epoxide + H2O + NADP+ | endoplasmic reticulum lumen | - | cyp2p9 or cyp2p10 or cyp3a65 or cyp2j20 or cyp2p8 | -
(1R)-glutathionyl-(2R)-hydroxy-1,2-dihydronaphthalene glutathione-lyase (epoxide-forming) [endoplasmic reticulum membrane] | (1S,2R)-Naphthalene epoxide + Reduced glutathione -> (1R)-Glutathionyl-(2R)-hydroxy-1,2-dihydronaphthalene | endoplasmic reticulum lumen | - | mgst3a or mgst1.2 or mgst1.1 or mgst3b or mgst2 | -
(1S)-hydroxy-(2S)-glutathionyl-1,2-dihydronaphthalene glutathione-lyase (epoxide-forming) [endoplasmic reticulum membrane] | (1S,2R)-Naphthalene epoxide + Reduced glutathione -> (1S)-Hydroxy-(2S)-glutathionyl-1,2-dihydronaphthalene | endoplasmic reticulum lumen | - | mgst3a or mgst1.2 or mgst1.1 or mgst3b or mgst2 | -
(1R)-hydroxy-(2R)-glutathionyl-1,2-dihydronaphthalene glutathione-lyase (epoxide-forming) [peroxisome] | (1R,2S)-Naphthalene epoxide + Reduced glutathione -> (1R)-Hydroxy-(2R)-glutathionyl-1,2-dihydronaphthalene | peroxisomal matrix | - | gstk1 | -
(1R)-glutathionyl-(2R)-hydroxy-1,2-dihydronaphthalene glutathione-lyase (epoxide-forming) [peroxisome] | (1S,2R)-Naphthalene epoxide + Reduced glutathione -> (1R)-Glutathionyl-(2R)-hydroxy-1,2-dihydronaphthalene | peroxisomal matrix | - | gstk1 | -
(1S)-hydroxy-(2S)-glutathionyl-1,2-dihydronaphthalene glutathione-lyase (epoxide-forming) [peroxisome] | (1S,2R)-Naphthalene epoxide + Reduced glutathione -> (1S)-Hydroxy-(2S)-glutathionyl-1,2-dihydronaphthalene | peroxisomal matrix | - | gstk1 | -
1,2-Dihydronaphthalene-1,2-diol dehydrogenase [endoplasmic reticulum] | 1,2-Dihydronaphthalene-1,2-diol + NADP+ <-> 1,2-Naphthalenediol + H+ + NADPH | cytoplasm | - | dhdhl or zgc:101723 | -
1-nitronaphthalene, NADPH:oxygen oxidoreductase (RH-hydroxylating or -epoxidizing) [endoplasmic reticulum membrane] | 1-Nitronaphthalene + H+ + NADPH + O2 <-> 1-Nitronaphthalene-7,8-oxide + H2O + NADP+ | cytoplasm | - | cyp19a1a or cyp19a1b or cyp1a or cyp4t8 or cyp1b1 | -
1-nitro-7-hydroxy-8-glutathionyl-7,8-dihydronaphthalene glutathione-lyase (epoxide-forming) [cytosol] | 1-Nitronaphthalene-7,8-oxide + Reduced glutathione -> 1-Nitro-7-hydroxy-8-glutathionyl-7,8-dihydronaphthalene | cytoplasm | - | gstp1 or gstm.1 or gsta.1 or gsto1 or gstp2 or gstt1a or gstm.3 or gstm.2 or gsta3 or gsta.2 | -
1-nitro-7-glutathionyl-8-hydroxy-7,8-dihydronaphthalene glutathione-lyase (epoxide-forming) [cytosol] | 1-Nitronaphthalene-7,8-oxide + Reduced glutathione -> 1-Nitro-7-glutathionyl-8-hydroxy-7,8-dihydronaphthalene | cytoplasm | - | gstp1 or gstm.1 or gsta.1 or gsto1 or gstp2 or gstt1a or gstm.3 or gstm.2 or gsta3 or gsta.2 | -
1-nitronaphthalene, NADPH:oxygen oxidoreductase (RH-hydroxylating or -epoxidizing) [endoplasmic reticulum membrane] | 1-Nitronaphthalene + H+ + NADPH + O2 <-> 1-Nitronaphthalene-7,8-oxide + H2O + NADP+ | endoplasmic reticulum lumen | - | cyp2p9 or cyp2p10 or cyp3a65 or cyp2j20 or cyp2p8 | -
1-nitro-7-hydroxy-8-glutathionyl-7,8-dihydronaphthalene glutathione-lyase (epoxide-forming) [endoplasmic reticulum membrane] | 1-Nitronaphthalene-7,8-oxide + Reduced glutathione -> 1-Nitro-7-hydroxy-8-glutathionyl-7,8-dihydronaphthalene | endoplasmic reticulum lumen | - | mgst3a or mgst1.2 or mgst1.1 or mgst3b or mgst2 | -
1-nitro-7-glutathionyl-8-hydroxy-7,8-dihydronaphthalene glutathione-lyase (epoxide-forming) [endoplasmic reticulum membrane] | 1-Nitronaphthalene-7,8-oxide + Reduced glutathione -> 1-Nitro-7-glutathionyl-8-hydroxy-7,8-dihydronaphthalene | endoplasmic reticulum lumen | - | mgst3a or mgst1.2 or mgst1.1 or mgst3b or mgst2 | -
1-nitronaphthalene, NADPH:oxygen oxidoreductase (RH-hydroxylating or -epoxidizing) [endoplasmic reticulum membrane] | 1-Nitronaphthalene + H+ + NADPH + O2 <-> 1-Nitronaphthalene-5,6-oxide + H2O + NADP+ | cytoplasm | - | cyp19a1a or cyp19a1b or cyp1a or cyp4t8 or cyp1b1 | -
1-nitro-5-hydroxy-6-glutathionyl-5,6-dihydronaphthalene glutathione-lyase (epoxide-forming) [cytosol] | 1-Nitronaphthalene-5,6-oxide + Reduced glutathione -> 1-Nitro-5-hydroxy-6-glutathionyl-5,6-dihydronaphthalene | cytoplasm | - | gstp1 or gstm.1 or gsta.1 or gsto1 or gstp2 or gstt1a or gstm.3 or gstm.2 or gsta3 or gsta.2 | -
1-nitro-5-glutathionyl-6-hydroxy-5,6-dihydronaphthalene glutathione-lyase (epoxide-forming) [cytosol] | 1-Nitronaphthalene-5,6-oxide + Reduced glutathione -> 1-Nitro-5-glutathionyl-6-hydroxy-5,6-dihydronaphthalene | cytoplasm | - | gstp1 or gstm.1 or gsta.1 or gsto1 or gstp2 or gstt1a or gstm.3 or gstm.2 or gsta3 or gsta.2 | -
1-nitronaphthalene, NADPH:oxygen oxidoreductase (RH-hydroxylating or -epoxidizing) [endoplasmic reticulum membrane] | 1-Nitronaphthalene + H+ + NADPH + O2 <-> 1-Nitronaphthalene-5,6-oxide + H2O + NADP+ | endoplasmic reticulum lumen | - | cyp2p9 or cyp2p10 or cyp3a65 or cyp2j20 or cyp2p8 | -
1-nitro-5-hydroxy-6-glutathionyl-5,6-dihydronaphthalene glutathione-lyase (epoxide-forming) [endoplasmic reticulum membrane] | 1-Nitronaphthalene-5,6-oxide + Reduced glutathione -> 1-Nitro-5-hydroxy-6-glutathionyl-5,6-dihydronaphthalene | endoplasmic reticulum lumen | - | mgst3a or mgst1.2 or mgst1.1 or mgst3b or mgst2 | -
1-nitro-5-glutathionyl-6-hydroxy-5,6-dihydronaphthalene glutathione-lyase (epoxide-forming) [endoplasmic reticulum membrane] | 1-Nitronaphthalene-5,6-oxide + Reduced glutathione -> 1-Nitro-5-glutathionyl-6-hydroxy-5,6-dihydronaphthalene | endoplasmic reticulum lumen | - | mgst3a or mgst1.2 or mgst1.1 or mgst3b or mgst2 | -
1-nitronaphthalene-5,6-oxide hydrolase [endoplasmic reticulum membrane] | 1-Nitronaphthalene-5,6-oxide + H2O <-> 1,2-Dihydro-5-nitro-1,2-naphthalenediol | endoplasmic reticulum lumen | - | ephx1 | -
1-nitro-7-hydroxy-8-glutathionyl-7,8-dihydronaphthalene glutathione-lyase (epoxide-forming) [peroxisome] | 1-Nitronaphthalene-7,8-oxide + Reduced glutathione -> 1-Nitro-7-hydroxy-8-glutathionyl-7,8-dihydronaphthalene | peroxisomal matrix | - | gstk1 | -
1-nitro-7-glutathionyl-8-hydroxy-7,8-dihydronaphthalene glutathione-lyase (epoxide-forming) [peroxisome] | 1-Nitronaphthalene-7,8-oxide + Reduced glutathione -> 1-Nitro-7-glutathionyl-8-hydroxy-7,8-dihydronaphthalene | peroxisomal matrix | - | gstk1 | -
1-nitro-5-hydroxy-6-glutathionyl-5,6-dihydronaphthalene glutathione-lyase (epoxide-forming) [peroxisome] | 1-Nitronaphthalene-5,6-oxide + Reduced glutathione -> 1-Nitro-5-hydroxy-6-glutathionyl-5,6-dihydronaphthalene | peroxisomal matrix | - | gstk1 | -
1-nitro-5-glutathionyl-6-hydroxy-5,6-dihydronaphthalene glutathione-lyase (epoxide-forming) [peroxisome] | 1-Nitronaphthalene-5,6-oxide + Reduced glutathione -> 1-Nitro-5-glutathionyl-6-hydroxy-5,6-dihydronaphthalene | peroxisomal matrix | - | gstk1 | -
[endoplasmic reticulum membrane] | 11H-14,15-EETA + H2O <-> 11,14,15-THETA | cytoplasm | - | cyp19a1a or cyp19a1b or cyp1a or cyp4t8 or cyp1b1 | -
[endoplasmic reticulum membrane] | 11H-14,15-EETA + H2O <-> 11,14,15-THETA | endoplasmic reticulum lumen | - | cyp2p9 or cyp2p10 or cyp3a65 or cyp2j20 or cyp2p8 | -
13-HODE:NAD+ oxidoreductase [plasma membrane] | (9Z,11E)-(13S)-13-Hydroxyoctadeca-9,11-dienoic acid + NAD+ <-> (9Z,11E)-13-Oxooctadeca-9,11-dienoic acid + H+ + NADH | extracellular space | - | dhrs13l1 | -
3,4-dihydro-3-hydroxy-4-S-glutathionyl bromobenzene glutathione-lyase (epoxide-forming) [cytosol] | Bromobenzene-3,4-oxide + Reduced glutathione -> 3,4-Dihydro-3-hydroxy-4-S-glutathionyl bromobenzene | cytoplasm | - | gstp1 or gstm.1 or gsta.1 or gsto1 or gstp2 or gstt1a or gstm.3 or gstm.2 or gsta3 or gsta.2 | -
3,4-dihydro-3-hydroxy-4-S-glutathionyl bromobenzene glutathione-lyase (epoxide-forming) [peroxisome] | Bromobenzene-3,4-oxide + Reduced glutathione -> 3,4-Dihydro-3-hydroxy-4-S-glutathionyl bromobenzene | peroxisomal matrix | - | gstk1 | -
2,3-dihydro-2-S-glutathionyl-3-hydroxy bromobenzene glutathione-lyase (epoxide-forming) [cytosol] | Bromobenzene-2,3-oxide + Reduced glutathione -> 2,3-Dihydro-2-S-glutathionyl-3-hydroxy bromobenzene | cytoplasm | - | gstp1 or gstm.1 or gsta.1 or gsto1 or gstp2 or gstt1a or gstm.3 or gstm.2 or gsta3 or gsta.2 | -
2,3-dihydro-2-S-glutathionyl-3-hydroxy bromobenzene glutathione-lyase (epoxide-forming) [peroxisome] | Bromobenzene-2,3-oxide + Reduced glutathione -> 2,3-Dihydro-2-S-glutathionyl-3-hydroxy bromobenzene | peroxisomal matrix | - | gstk1 | -
bromobenzene-3,4-oxide hydrolase [endoplasmic reticulum membrane] | Bromobenzene-3,4-oxide + H2O <-> Bromobenzene-3,4-dihydrodiol | endoplasmic reticulum lumen | - | ephx1 | -
bromobenzene-2,3-oxide hydrolase [endoplasmic reticulum membrane] | Bromobenzene-2,3-oxide + H2O <-> Bromobenzene-2,3-dihydrodiol | endoplasmic reticulum lumen | - | ephx1 | -
7,8-dihydro-7-hydroxy-8-S-glutathionyl-benzo[a]pyrene hydrolase [cytosol] | Benzo[a]pyrene-7,8-diol + Reduced glutathione -> 7,8-Dihydro-7-hydroxy-8-S-glutathionyl-benzo[a]pyrene + H2O | cytoplasm | - | gstp1 or gstm.1 or gsta.1 or gsto1 or gstp2 or gstt1a or gstm.3 or gstm.2 or gsta3 or gsta.2 | -
7,8-dihydro-7-hydroxy-8-S-glutathionyl-benzo[a]pyrene hydrolase [peroxisome] | Benzo[a]pyrene-7,8-diol + Reduced glutathione -> 7,8-Dihydro-7-hydroxy-8-S-glutathionyl-benzo[a]pyrene + H2O | peroxisomal matrix | - | gstk1 | -
S-(2,2-dichloro-1-hydroxy)ethyl-glutathione 2,2-dichloroacetaldehyde-lyase (glutathione-forming) [cytosol] | 2,2-Dichloroacetaldehyde + Reduced glutathione -> S-(2,2-Dichloro-1-hydroxy)ethyl glutathione | cytoplasm | - | gstp1 or gstm.1 or gsta.1 or gsto1 or gstp2 or gstt1a or gstm.3 or gstm.2 or gsta3 or gsta.2 | -
S-(2,2-dichloro-1-hydroxy)ethyl-glutathione 2,2-dichloroacetaldehyde-lyase (glutathione-forming) [peroxisome] | 2,2-Dichloroacetaldehyde + Reduced glutathione -> S-(2,2-Dichloro-1-hydroxy)ethyl glutathione | peroxisomal matrix | - | gstk1 | -
1,1-dichloroethylene-epoxide:glutathione S-(chloroepoxyethyl)transferase [2-(S-glutathionyl)acetyl-chloride-forming] [cytosol] | 2,2-Dichlorooxirane + Reduced glutathione -> 2-(S-Glutathionyl)acetyl chloride + Chloride | cytoplasm | - | gstp1 or gstm.1 or gsta.1 or gsto1 or gstp2 or gstt1a or gstm.3 or gstm.2 or gsta3 or gsta.2 | -
2-(S-glutathionyl)acetyl-chloride:glutathione 2-(S-glutathionyl)acetyltransferase [cytosol] | 2-(S-Glutathionyl)acetyl chloride + Reduced glutathione -> 2-(S-Glutathionyl)acetyl glutathione + Chloride | cytoplasm | - | gstp1 or gstm.1 or gsta.1 or gsto1 or gstp2 or gstt1a or gstm.3 or gstm.2 or gsta3 or gsta.2 | -
1,1-dichloroethylene-epoxide:glutathione S-(chloroepoxyethyl)transferase [2-(S-glutathionyl)acetyl-chloride-forming] [peroxisome] | 2,2-Dichlorooxirane + Reduced glutathione -> 2-(S-Glutathionyl)acetyl chloride + Chloride | peroxisomal matrix | - | gstk1 | -
2-(S-glutathionyl)acetyl-chloride:glutathione 2-(S-glutathionyl)acetyltransferase [peroxisome] | 2-(S-Glutathionyl)acetyl chloride + Reduced glutathione -> 2-(S-Glutathionyl)acetyl glutathione + Chloride | peroxisomal matrix | - | gstk1 | -
chloroacetyl-chloride:glutathione S-chloroacetyltransferase [cytosol] | Chloroacetyl chloride + Reduced glutathione -> S-(2-Chloroacetyl)glutathione + Chloride | cytoplasm | - | gstp1 or gstm.1 or gsta.1 or gsto1 or gstp2 or gstt1a or gstm.3 or gstm.2 or gsta3 or gsta.2 | -
chloroacetyl-chloride:glutathione S-chloroacetyltransferase [peroxisome] | Chloroacetyl chloride + Reduced glutathione -> S-(2-Chloroacetyl)glutathione + Chloride | peroxisomal matrix | - | gstk1 | -
trichloroethene:glutathione S-(1,2-dichlorovinyl)transferase [cytosol] | TCE + Reduced glutathione -> DCVG + Chloride | cytoplasm | - | gstp1 or gstm.1 or gsta.1 or gsto1 or gstp2 or gstt1a or gstm.3 or gstm.2 or gsta3 or gsta.2 | -
trichloroethene:glutathione S-(1,2-dichlorovinyl)transferase [peroxisome] | TCE + Reduced glutathione -> DCVG + Chloride | peroxisomal matrix | - | gstk1 | -
Chloral:NAD(P)+ oxidoreductase [cytosol] | Chloral hydrate + NAD+ <-> TCA + H+ + NADH | cytoplasm | - | aldh3b1 or aldh1a3 | -
trichloroethanol:NAD+ oxidoreductase [cytosol] | Chloral hydrate + H+ + NADH -> Trichloroethanol + H2O + NAD+ | cytoplasm | - | adh5 | -
UDP-glucuronate beta-D-glucuronosyltransferase [endoplasmic reticulum membrane] | Trichloroethanol + UDP-D-glucuronate <-> Urochloralic acid + UDP | endoplasmic reticulum lumen | - | ugt1ab or ugt2a2 or ugt5g1 or ugt1a1 or zgc:172315 or ugt2b3 or ugt2a1 | -
1,2-dibromoethane:glutathione ethylenetransferase (episulfonium-forming) [cytosol] | 1,2-Dibromoethane + Reduced glutathione + H+ -> 2 HBr + Glutathione episulfonium ion | cytoplasm | - | gstp1 or gstm.1 or gsta.1 or gsto1 or gstp2 or gstt1a or gstm.3 or gstm.2 or gsta3 or gsta.2 | -
1,2-dibromoethane:glutathione ethylenetransferase (episulfonium-forming) [peroxisome] | 1,2-Dibromoethane + Reduced glutathione + H+ -> 2 HBr + Glutathione episulfonium ion | peroxisomal matrix | - | gstk1 | -
2-bromoacetaldehyde:glutathione S-(formylmethyl)transferase [cytosol] | 2-Bromoacetaldehyde + Reduced glutathione -> HBr + S-(Formylmethyl)glutathione | cytoplasm | - | gstp1 or gstm.1 or gsta.1 or gsto1 or gstp2 or gstt1a or gstm.3 or gstm.2 or gsta3 or gsta.2 | -
2-bromoacetaldehyde:glutathione S-(formylmethyl)transferase [peroxisome] | 2-Bromoacetaldehyde + Reduced glutathione -> HBr + S-(Formylmethyl)glutathione | peroxisomal matrix | - | gstk1 | -
acyl-CoA:NADP+ trans-2-oxidoreductase [peroxisomal membrane] | Acyl-CoA + NADP+ <-> (2E)-2-Enoyl-CoA + H+ + NADPH | peroxisomal matrix | - | pecr | -
(3S)-3-Hydroxyacyl-CoA hydro-lyase [peroxisome] | (2E)-2-Enoyl-CoA + H2O -> (S)-3-Hydroxyacyl-CoA | peroxisomal matrix | - | ehhadh | -
all-trans-13,14-dihydroretinol:acceptor 13,14-oxidoreductas [endoplasmic reticulum membrane] | A + All-trans-13,14-Dihydroretinol <-> AH2 + Retinol c | cytoplasm | - | retsat or retsatl or zgc:154169 | -
solanesyl-diphosphate:4-hydroxybenzoate nonaprenyltransferase [mitochondria] | 4-Hydroxybenzoate + all-trans-Nonaprenyl diphosphate <-> Nonaprenyl-4-hydroxybenzoate + Diphosphate | mitochondrial matrix | - | coq2 | -
L-aspartate:NADP+ oxidoreductase (deaminating) [lysosome] | L-Aspartate + NADP+ <-> H+ + Iminoaspartate + NADPH | lysosomal lumen | - | aspdh | -
L-aspartate:NAD+ oxidoreductase (deaminating) [lysosome] | L-Aspartate + NAD+ <-> H+ + Iminoaspartate + NADH | lysosomal lumen | - | aspdh | -
COX15 (CYTOCHROME C OXIDASE 15)  [SP:Q9FKT8_ARATH] [mitochondrial inner membrane] | Heme O -> Heme A | membrane | - | cox15 | -
L-cysteine:[ThiI] sulfurtransferase [mitochondria] | [Enzyme]-cysteine + L-Cysteine -> [Enzyme]-S-sulfanylcysteine + L-Alanine | mitochondrial matrix | - | nfs1 | -
L-Alanine:tRNA(Ala) ligase (AMP-forming) [mitochondria] | L-Alanine + ATP + TRNA(Ala) <-> L-Alanyl-tRNA(Ala) + AMP + Diphosphate | mitochondrial matrix | - | aars2 | -
L-cysteine:[ThiI] sulfurtransferase [nucleus] | [Enzyme]-cysteine + L-Cysteine -> [Enzyme]-S-sulfanylcysteine + L-Alanine | nucleoplasm | - | nfs1 | -
HYD1 (Hydra 1) [endoplasmic reticulum membrane] | 4alpha-Methylfecosterol -> 24-Methylenelophenol | membrane | - | ebp | -
[Golgi membrane] | [(Man)1 (Ser/Thr)1'] + UDP-N-acetyl-D-glucosamine <-> [(GlcNAc)1 (Man)1 (Ser/Thr)1'] + UDP | Golgi apparatus lumen | - | pomgnt1 | -
[Golgi membrane] | [(GalNAc)1 (GlcNAc)1 (Ser/Thr)1'] + UDPgalactose <-> [(Gal)1 (GalNAc)1 (GlcNAc)1 (Ser/Thr)1'] + UDP | Golgi apparatus lumen | - | b4galt5 | -
protein N6-(octanoyl)lysine:sulfur sulfurtransferase [mitochondrial inner membrane] | Protein N6-(octanoyl)lysine + 2 S-donor + 2 S-Adenosyl-L-methionine -> Protein N6-(lipoyl)lysine + 2 5'-Deoxyadenosine + 2 L-Methionine | mitochondrial matrix | - | lias | -
[mitochondria] | Apoprotein + Lipoyl-AMP <-> Protein N6-(lipoyl)lysine + AMP | mitochondrial matrix | - | lipt1 | -
L-Methionine:oxygen oxidoreductase (deaminating) [mitochondria] | H2O + L-Methionine + O2 <-> 4-Methylthio-2-oxobutanoate + Hydrogen peroxide + Ammonia | mitochondrial matrix | - | si:dkey-40g16.6 | -
L-methionine:methylselenopyruvate aminotransferase [mitochondria] | 4-Methylthio-2-oxobutanoate + Se-Methyl-L-selenocysteine <-> Methylselenopyruvate + L-Methionine | mitochondrial matrix | - | ccbl2 | -
[plasma membrane] | 999 H2O + Heparan sulfate <-> 999 [(GlcA)2 (GlcN)1 (GlcNAc)1 (LIdoA)1 (S)4'] | extracellular space | - | hpse2 or hpse | -
[plasma membrane] | [(GalNAc)2 (GlcA)1 (S)1'] + H2O <-> [(GalNAc)1 (GlcA)1 (S)1'] + N-Acetylgalactosamine | extracellular space | - | hyal2b or hyal2a or hyal6 or hyal3 or hyal4 | -
[plasma membrane] | [(GalNAc)2 (GlcA)1 (S)2'] + H2O <-> [(GalNAc)1 (GlcA)1 (S)1'] + N-Acetylgalactosamine 4-sulfate | extracellular space | - | hyal2b or hyal2a or hyal6 or hyal3 or hyal4 | -
ACX3 (ACYL-COA OXIDASE 3); acyl-CoA oxidase [peroxisome] | OPC8-CoA + FAD -> trans-2-Enoyl-OPC8-CoA + FADH2 | peroxisomal matrix | - | acox3 or acox1 | -
ACX3 (ACYL-COA OXIDASE 3); acyl-CoA oxidase [peroxisome] | OPC6-CoA + FAD -> trans-2-Enoyl-OPC6-CoA + FADH2 | peroxisomal matrix | - | acox3 or acox1 | -
ACX3 (ACYL-COA OXIDASE 3); acyl-CoA oxidase [peroxisome] | OPC4-CoA + FAD -> trans-2-Enoyl-OPC4-CoA + FADH2 | peroxisomal matrix | - | acox3 or acox1 | -
[cytosol] | Paraxanthine <-> AFMU | cytoplasm | - | zgc:103601 or si:dkey-78a14.4 | -
1-methylxanthine:oxygen oxidoreductase [peroxisome] | 1-Methylxanthine + H2O + O2 -> 1-Methyluric acid + Hydrogen peroxide | peroxisomal matrix | - | xdh | -
[endoplasmic reticulum membrane] | Paraxanthine <-> 1,7-Dimethyluric acid | endoplasmic reticulum lumen | - | cyp2p9 or cyp2p10 or cyp3a65 or cyp2j20 or cyp2p8 | -
ACX3 (ACYL-COA OXIDASE 3); acyl-CoA oxidase [peroxisome] | FAD + Tetpent6coa c -> (2E,6Z,9Z,12Z,15Z,18Z)-Tetracosahexa-2,6,9,12,15,18-enoyl-CoA + FADH2 | peroxisomal matrix | - | acox3 or acox1 | -
[mitochondria] | (6Z,9Z,12Z,15Z,18Z)-3-Hydroxytetracosapenta-6,9,12,15,18-enoyl-CoA <-> (2E,6Z,9Z,12Z,15Z,18Z)-Tetracosahexa-2,6,9,12,15,18-enoyl-CoA + H2O | mitochondrial matrix | - | hadhaa and hadhab | -